One subsystem of AGORA2 Veillonella montpellierensis DSM 17217, a genome-scale metabolic model of Veillonella montpellierensis DSM 17217, version 2.01: 7 reactions and 8 genes.

1. Alanine Racemase, EC 5.1.1.1
   L-alanine <=> D-alanine  (cytosol)
   Genes: K357_RS0106425

2. D-alanine--D-alanine ligase (EC 6.3.2.4)
   2 D-alanine + ATP => ADP + D-Alanyl-D-alanine + proton + hydrogenphosphate  (cytosol)
   Genes: K357_RS0103035

3. L-Asparagine Amidohydrolase / Cyanoamino Acid Metabolism / Nitrogen Metabolism Ec:3.5.1.1 Ec:3.5.1.38
   L-asparagine + Water => L-aspartate + Ammonium  (cytosol)
   Genes: K357_RS0104355

4. Argininosuccinate Synthase, EC 6.3.4.5
   L-aspartate + ATP + L-citrulline => AMP + N(omega)-(L-Arginino)succinate + proton + Diphosphate  (cytosol)
   Genes: K357_RS0107845

5. Argininosuccinate Lyase, EC 4.3.2.1
   N(omega)-(L-Arginino)succinate <=> L-arginine + Fumarate  (cytosol)
   Genes: K357_RS0107840

6. L-aspartase, EC 4.3.1.1
   L-aspartate => Fumarate + Ammonium  (cytosol)
   Genes: K357_RS0106170

7. Aspartate Transaminase, EC 2.6.1.1
   2-Oxoglutarate + L-aspartate <=> L-glutamate + Oxaloacetate  (cytosol)
   Genes: K357_RS0105090 or K357_RS0103015

Subsystem: Alanine and aspartate metabolism